Path2Models BMID000000141727: Tetracycline biosynthesis
Organism: Escherichia coli O6:H1 (strain CFT073 / ATCC 700928 / UPEC)
1 reaction and 4 genes.
The model assigns no subsystems; reactions are grouped by the KEGG pathway of their KEGG reaction, so a group may be only a fragment of its pathway. Arrows are two-way because the pipeline did not curate directions.

reaction | equation | compartment | EC | gene rule | PMID
Acetyl-CoA:carbon-dioxide ligase (ADP-forming) | H(+) + malonyl-CoA(5-) + ADP + phosphate <=> acetyl-CoA(4-) + ATP + bicarbonate | intracellular | 6.4.1.2 | c0223 or c2861 or c4011 or c4012 | -